E. coli iJR904 (bioasp/meneco-pp): Folate Metabolism
Organism: an organism or community that the file does not name
5 reactions.
The model file names no subsystems; reactions are grouped by the subsystem or pathway that their identifiers have in BiGG, VMH, KEGG or MetaCyc, so a group may be only a fragment of its pathway.

1. Glycolaldehyde dehydrogenase (GCALDD), EC 1.2.1.21
   Glycolaldehyde + H2O + Nicotinamide adenine dinucleotide => 2 H+ + Glycolate C2H3O3 + Nicotinamide adenine dinucleotide - reduced  (cytosol)

2. Methenyltetrahydrofolate cyclohydrolase (MTHFC), EC 1.5.1.15, 3.5.4.9
   H2O + 5,10-Methenyltetrahydrofolate <=> 10-Formyltetrahydrofolate  (cytosol)

3. Formyltetrahydrofolate deformylase (FTHFD), EC 3.5.1.10
   10-Formyltetrahydrofolate + H2O => H+ + 5,6,7,8-Tetrahydrofolate + Formate  (cytosol)

4. Glycine Cleavage System (GLYCL), EC 1.4.4.2, 1.8.1.4, 2.1.2.10
   Glycine + Nicotinamide adenine dinucleotide + 5,6,7,8-Tetrahydrofolate => CO2 + 5,10-Methylenetetrahydrofolate + Ammonium + Nicotinamide adenine dinucleotide - reduced  (cytosol)

5. 5,10-methylenetetrahydrofolate reductase (NADH) (MTHFR2), EC 1.5.1.20
   H+ + 5,10-Methylenetetrahydrofolate + Nicotinamide adenine dinucleotide - reduced => Nicotinamide adenine dinucleotide + 5-Methyltetrahydrofolate  (cytosol)